One subsystem of AGORA2 Escherichia coli DEC2A, a genome-scale metabolic model of Escherichia coli DEC2A, version 2.01: 8 reactions and 11 genes.

1. 2-Dehydro-3-deoxy-L-arabinonate hydro-lyase, EC 4.2.1.43
   2-Dehydro-3-deoxy-L-pentonate → 2,5-Dioxopentanoate + Water  (cytosol)
   Genes: WP_000048190.1 or WP_024183167.1 or BD68_RS11310 or BD68_RS11365
   MetaNetX MNXR7131

2. L-ascorbate 6-phosphate lactonase, EC 3.1.1.-
   L-ascorbate-6-phosphate + Water → 3-keto-L-gulonate-6-phosphate + proton  (cytosol)
   Genes: BD68_RS00350
   MetaNetX MNXR68413

3. galactarate dehydratase, EC 4.2.1.42
   D-Galactarate → 5-Dehydro-4-deoxy-D-glucarate + Water  (cytosol)
   Genes: BD68_RS02780 or WP_001226620.1
   MetaNetX MNXR2498

4. 5-dehydro-4-deoxyglucarate aldolase, EC 4.1.2.20
   5-Dehydro-4-deoxy-D-glucarate → 2-Hydroxy-3-oxopropanoate + Pyruvate  (cytosol)
   Genes: BD68_RS06050
   MetaNetX MNXR2674

5. 2-dehydro-3-deoxyglucarate aldolase (EC 4.1.2.20)
   2-Hydroxy-3-oxopropanoate + Pyruvate ⇌ 2-Dehydro-3-deoxy-D-glucarate  (cytosol)
   Genes: BD68_RS06050
   MetaNetX MNXR6097

6. glucarate dehydratase, EC 4.2.1.40
   D-glucarate(2-) → 5-Dehydro-4-deoxy-D-glucarate + Water  (cytosol)
   Genes: WP_000098244.1 or BD68_RS08235
   MetaNetX MNXR2675

7. D-glucarate hydro-lyase, EC 4.2.1.40
   D-glucarate(2-) → 2-Dehydro-3-deoxy-D-glucarate + Water  (cytosol)
   Genes: BD68_RS08235 or WP_000098244.1
   MetaNetX MNXR17798

8. L-Gulono-1,4-lactone lactonohydrolase
   L-gulono-1,4-lactone + Water ⇌ L-gulonate + proton  (cytosol)
   Genes: WP_000635534.1

Subsystem: Ascorbate and aldarate metabolism